Carnobacterium_maltaromaticum_S42_bc37_testmultiplegenomes (TheMEMOLab/SalmonMicrobialGenomeAtlas_SMGA): Pentose phosphate pathway
Organism: Carnobacterium maltaromaticum
18 reactions and 24 genes.

- ATP + 2-deoxy-D-ribose -> 2-deoxy-D-ribose 5-phosphate(2-) + ADP + proton in the cytosol. Deoxyribokinase (EC 2.7.1.15), encoded by Carnobacterium_maltaromaticum_S42_bc37__testmultiplegenomes.RAST.CDS.3290 or Carnobacterium_maltaromaticum_S42_bc37__testmultiplegenomes.RAST.CDS.3289.
- 2-deoxy-D-ribose 5-phosphate(2-) <-> Acetaldehyde + Glyceraldehyde 3-phosphate in the cytosol. 2-Deoxy-D-ribose-5-phosphate acetaldehyde-lyase, encoded by Carnobacterium_maltaromaticum_S42_bc37__testmultiplegenomes.RAST.CDS.3200 or Carnobacterium_maltaromaticum_S42_bc37__testmultiplegenomes.RAST.CDS.3199 or Carnobacterium_maltaromaticum_S42_bc37__testmultiplegenomes.RAST.CDS.4322 or Carnobacterium_maltaromaticum_S42_bc37__testmultiplegenomes.RAST.CDS.2113.
- Glyceraldehyde 3-phosphate + Sedoheptulose 7-phosphate <-> D-Erythrose 4-phosphate + D-Fructose 6-phosphate in the cytosol. Transaldolase (EC 2.2.1.2), encoded by Carnobacterium_maltaromaticum_S42_bc37__testmultiplegenomes.RAST.CDS.292.
- Sedoheptulose 1,7-bisphosphate <-> Dihydroxyacetone phosphate + D-Erythrose 4-phosphate in the cytosol. Sedoheptulose 1,7-bisphosphate D-glyceraldehyde-3-phosphate-lyase (EC 4.1.2, 4.1.2.13), encoded by Carnobacterium_maltaromaticum_S42_bc37__testmultiplegenomes.RAST.CDS.214.
- D-Erythrose 4-phosphate + D-xylulose 5-phosphate(2-) <-> D-Fructose 6-phosphate + Glyceraldehyde 3-phosphate in the cytosol. Transketolase (EC 2.2.1.1), encoded by Carnobacterium_maltaromaticum_S42_bc37__testmultiplegenomes.RAST.CDS.2267.
- alpha-D-Ribose 5-phosphate + D-xylulose 5-phosphate(2-) <-> Glyceraldehyde 3-phosphate + Sedoheptulose 7-phosphate in the cytosol. Transketolase (EC 2.2.1.1), encoded by Carnobacterium_maltaromaticum_S42_bc37__testmultiplegenomes.RAST.CDS.2267.
- ATP + Sedoheptulose 7-phosphate -> ADP + proton + Sedoheptulose 1,7-bisphosphate in the cytosol. ATPSedoheptulose 7-phosphate 1-phosphotransferase (EC 2.7.1, 2.7.1.11), encoded by Carnobacterium_maltaromaticum_S42_bc37__testmultiplegenomes.RAST.CDS.1783 or Carnobacterium_maltaromaticum_S42_bc37__testmultiplegenomes.RAST.CDS.1782.
- 2-Deoxy-D-ribose 1-phosphate <-> 2-deoxy-D-ribose 5-phosphate(2-) in the cytosol. 2-Deoxy-D-Ribose 1-Phosphate 1, 5-Phosphomutase Ec:5.4.2.7, encoded by Carnobacterium_maltaromaticum_S42_bc37__testmultiplegenomes.RAST.CDS.3187 or Carnobacterium_maltaromaticum_S42_bc37__testmultiplegenomes.RAST.CDS.1795.
- D-Glucose 6-phosphate + Nicotinamide adenine dinucleotide phosphate <-> 6-phospho-D-glucono-1,5-lactone + proton + Nicotinamide adenine dinucleotide phosphate - reduced in the cytosol. Glucose 6-Phosphate Dehydrogenase (EC 1.1.1.363, 1.1.1.49), encoded by Carnobacterium_maltaromaticum_S42_bc37__testmultiplegenomes.RAST.CDS.2403.
- 6-phospho-D-glucono-1,5-lactone + Water -> 6-Phospho-D-gluconate + proton in the cytosol. 6-Phosphogluconolactonase (EC 3.1.1.31), encoded by Carnobacterium_maltaromaticum_S42_bc37__testmultiplegenomes.RAST.CDS.919 or Carnobacterium_maltaromaticum_S42_bc37__testmultiplegenomes.RAST.CDS.918.
- 6-Phospho-D-gluconate + Nicotinamide adenine dinucleotide phosphate -> Carbon dioxide + Nicotinamide adenine dinucleotide phosphate - reduced + D-ribulose 5-phosphate(2-) in the cytosol. Phosphogluconate Dehydrogenase (EC 1.1.1.351, 1.1.1.44), encoded by (Carnobacterium_maltaromaticum_S42_bc37__testmultiplegenomes.RAST.CDS.2479 or Carnobacterium_maltaromaticum_S42_bc37__testmultiplegenomes.RAST.CDS.704) or (Carnobacterium_maltaromaticum_S42_bc37__testmultiplegenomes.RAST.CDS.704 or Carnobacterium_maltaromaticum_S42_bc37__testmultiplegenomes.RAST.CDS.2479).
- D-ribulose 5-phosphate(2-) <-> D-xylulose 5-phosphate(2-) in the cytosol. Ribulose 5-Phosphate 3-Epimerase (EC 5.1.3.1), encoded by Carnobacterium_maltaromaticum_S42_bc37__testmultiplegenomes.RAST.CDS.1731.
- alpha-D-Ribose 5-phosphate <-> D-ribulose 5-phosphate(2-) in the cytosol. Ribose-5-Phosphate Isomerase (EC 5.3.1.6), encoded by Carnobacterium_maltaromaticum_S42_bc37__testmultiplegenomes.RAST.CDS.715.
- 6-Phospho-D-gluconate + Nicotinamide adenine dinucleotide -> Carbon dioxide + Nicotinamide adenine dinucleotide - reduced + D-ribulose 5-phosphate(2-) in the cytosol. phosphogluconate dehydrogenase, NAD-dependent, encoded by Carnobacterium_maltaromaticum_S42_bc37__testmultiplegenomes.RAST.CDS.704 or Carnobacterium_maltaromaticum_S42_bc37__testmultiplegenomes.RAST.CDS.2479.
- ATP + D-gluconate -> 6-Phospho-D-gluconate + ADP + proton in the cytosol. gluconokinase (EC 2.7.1.12), encoded by Carnobacterium_maltaromaticum_S42_bc37__testmultiplegenomes.RAST.CDS.705.
- alpha-D-Ribose 1-phosphate <-> alpha-D-Ribose 5-phosphate in the cytosol. Phosphopentomutase (EC 5.4.2, 5.4.2.2, 5.4.2.7), encoded by Carnobacterium_maltaromaticum_S42_bc37__testmultiplegenomes.RAST.CDS.3187 or Carnobacterium_maltaromaticum_S42_bc37__testmultiplegenomes.RAST.CDS.1795.
- ATP + alpha-D-Ribose 5-phosphate <-> AMP + proton + 5-Phospho-alpha-D-ribose 1-diphosphate in the cytosol. Phosphoribosylpyrophosphate Synthetase (EC 2.7.6.1), encoded by Carnobacterium_maltaromaticum_S42_bc37__testmultiplegenomes.RAST.CDS.566 or Carnobacterium_maltaromaticum_S42_bc37__testmultiplegenomes.RAST.CDS.565 or Carnobacterium_maltaromaticum_S42_bc37__testmultiplegenomes.RAST.CDS.210.
- ATP + D-ribose -> ADP + proton + alpha-D-Ribose 5-phosphate in the cytosol. Ribokinase (EC 2.7.1.15), encoded by Carnobacterium_maltaromaticum_S42_bc37__testmultiplegenomes.RAST.CDS.3289 or Carnobacterium_maltaromaticum_S42_bc37__testmultiplegenomes.RAST.CDS.3290.